One subsystem of Generic genome-scale metabolic model of Homo sapiens (QuantitativeBiology/ai-hackathon-humangem), a genome-scale metabolic model of Homo sapiens: 26 reactions and 25 genes.

- ribose-5-phosphate <=> ribulose-5-phosphate in the endoplasmic reticulum. D-ribose-5-phosphate aldose-ketose-isomerase (EC 5.3.1.6), encoded by RPIA. PMID 14690456, 14988808, 15234337, 2843500. Rhea 14657; KEGG R01056; MetaNetX MNXR146354.
- ribose-1-phosphate <=> ribose-5-phosphate in the cytosol. D-Ribose 1,5-phosphomutase (EC 5.4.2.2, 5.4.2.7), encoded by PGM2. PMID 14953458, 3023765, 5769188, 8050998. Rhea 18793; KEGG R01057; MetaNetX MNXR144330.
- ATP + ribose-5-phosphate => AMP + H+ + PRPP in the cytosol. ATP:D-ribose-5-phosphate diphosphotransferase (EC 2.7.6.1), encoded by PRPS2 or PRPS1 or PRPS1L1. PMID 11101685, 7572345. Rhea 15609; KEGG R01049; MetaNetX MNXR146142.
- ADP + H+ + ribose-5-phosphate <=> ATP + ribose in the cytosol. ATP:D-ribose 5-phosphotransferase (EC 2.7.1.15), encoded by RBKS. PMID 13295274, 17618002. Rhea 13697; KEGG R01051; MetaNetX MNXR146237.
- H+ + NADH + ribose <=> NAD+ + ribitol in the cytosol. aldehyde dehydrogenase [NAD(P)(+)] (ribose) (EC 1.2.1.5), encoded by ALDH3B1 or ALDH3A1 or ALDH3B2 or ALDH1A3. PMID 15234337. MetaNetX MNXR146806.
- ribose-5-phosphate <=> ribulose-5-phosphate in the cytosol. D-ribose-5-phosphate aldose-ketose-isomerase (EC 5.3.1.6), encoded by RPIA. PMID 14690456, 14988808, 15234337, 2843500. Rhea 14657; KEGG R01056; MetaNetX MNXR146354.
- D-xylulose-5-phosphate <=> ribulose-5-phosphate in the cytosol. D-Ribulose-5-phosphate 3-epimerase (EC 5.1.3.1), encoded by RPE or RPEL1. PMID 15234337, 234468, 2843500. Rhea 13677; KEGG R01529; MetaNetX MNXR104083.
- D-xylulose-5-phosphate + ribose-5-phosphate <=> D-glyceraldehyde 3-phosphate + sedoheptulose-7-phosphate in the cytosol. transketolase (D-xylulose-5-phosphate) (EC 2.2.1.1), encoded by TKTL1 or TKTL2 or TKT. PMID 13385248, 2495942. Rhea 10508; KEGG R01641; MetaNetX MNXR152016.
- 2-deoxy-D-ribose-5-phosphate <=> acetaldehyde + D-glyceraldehyde 3-phosphate in the cytosol. deoxyribose-phosphate aldolase (EC 4.1.2.4), encoded by DERA. PMID 4989681, 9226884. Rhea 12821; KEGG R01066; MetaNetX MNXR153402.
- D-xylulose-5-phosphate + erythrose-4-phosphate <=> fructose-6-phosphate + D-glyceraldehyde 3-phosphate in the cytosol. D-Fructose 6-phosphate:D-glyceraldehyde-3-phosphate glycolaldehyde transferase (EC 2.2.1.1), encoded by TKTL1 or TKTL2 or TKT. PMID 234468, 2495942, 2843500, 3089282, 5141430, 7115375, 7154948, 9924800. KEGG R01067; MetaNetX MNXR124172.
- D-glyceraldehyde 3-phosphate + sedoheptulose-7-phosphate <=> erythrose-4-phosphate + fructose-6-phosphate in the cytosol. sedoheptulose-7-phosphate:D-glyceraldehyde-3-phosphate glyceronetransferase (EC 2.2.1.2), encoded by TALDO1. PMID 8549825. KEGG R08575; MetaNetX MNXR124173.
- ATP + sedoheptulose-7-phosphate => ADP + H+ + sedoheptulose-1,7-bisphosphate in the cytosol. ATP:Sedoheptulose 7-phosphate 1-phosphotransferase (EC 2.7.1.11), encoded by PFKP or PFKL. PMID 4084320, 4272358. Rhea 31443; KEGG R01843; MetaNetX MNXR145949.
- H2O + sedoheptulose-1,7-bisphosphate => Pi + sedoheptulose-7-phosphate in the cytosol. MAR20070 (EC 3.1.3.11), no gene assigned. PMID 6998788. Rhea 17461; KEGG R01845; MetaNetX MNXR146377. https://doi.org/10.1007/BF02702726
- ATP + sedoheptulose <=> ADP + H+ + sedoheptulose-7-phosphate in the cytosol. ATP:sedoheptulose 7-phosphate (EC 2.7.1.14), encoded by SHPK. Rhea 23844; KEGG R01844; MetaNetX MNXR147450.
- 2-deoxy-D-ribose-1-phosphate <=> 2-deoxy-D-ribose-5-phosphate in the cytosol. 2-deoxy-D-ribose 1-phosphate 1,5-phosphomutase (EC 5.4.2.7), encoded by PGM2. PMID 3023765. Rhea 27658; KEGG R02749; MetaNetX MNXR146101.
- ATP + deoxyribose => 2-deoxy-D-ribose-5-phosphate + ADP + H+ in the cytosol. ATP:2-deoxy-D-ribose 5-phosphotransferase (EC 2.7.1.15), encoded by RBKS. Rhea 30871; KEGG R02750.
- glucose-6-phosphate + NADP+ => glucono-1,5-lactone-6-phosphate + H+ + NADPH in the cytosol. Glucose 6-Phosphate Dehydrogenase (EC 1.1.1.49), encoded by G6PD. PMID 13575411, 15774558, 16756494, 2753047, 4169027, 4382012. Rhea 15841; KEGG R00835; MetaNetX MNXR192434. Harpers illustrated Biochemistry (2009) 28th edition pages 174-183, ISBN:9781282335806
- glucono-1,5-lactone-6-phosphate + H2O => 6-phospho-D-gluconate + H+ in the cytosol. 6-Phospho-D-glucono-1,5-lactone lactonohydrolase (EC 3.1.1.31), encoded by PGLS. PMID 3858849, 3932573, 6852020, 971315. Rhea 12556; KEGG R02035; MetaNetX MNXR188641.
- 6-phospho-D-gluconate + NADP+ => CO2 + NADPH + ribulose-5-phosphate in the cytosol. Phosphogluconate dehydrogenase (EC 1.1.1.44), encoded by PGD. PMID 12398160, 1504088, 15558954, 16756494, 2753047, 3943305, 6212636, 7194116, 7225115, 7623792, 4382012, 13575411. Rhea 10117, 10116; KEGG R01528; MetaNetX MNXR100389. Harpers illustrated Biochemistry (2009) 28th edition pages 174-183, ISBN:9781282335806
- 6-phospho-D-gluconate + ADP + H+ <=> ATP + D-gluconic acid in the cytosol. ATP:D-gluconate 6-phosphotransferase (EC 2.3.1.57), encoded by IDNK. PMID 10978316. Rhea 19433; KEGG R01737; MetaNetX MNXR100390.
- ATP + sedoheptulose <=> ADP + H+ + sedoheptulose-1-phosphate in the cytosol. ATP:sedoheptulose 1-phosphotransferase (EC 2.7.1.3), no gene assigned. KEGG R03819; MetaNetX MNXR148381.
- NAD+ + D-Arabitol <=> H+ + L-xylulose + NADH in the cytosol. L-Arabinitol 4-Dehydrogenase (EC 3.1.1.4), no gene assigned. PMID 16435225. MetaNetX MNXR154181.
- glucose-6-phosphate + NADP+ => glucono-1,5-lactone-6-phosphate + H+ + NADPH in the endoplasmic reticulum. D-glucose-6-phosphate:NADP+ 1-oxidoreductase (EC 1.1.1.49), encoded by G6PD. PMID 15774558, 16756494, 2753047, 4169027. Rhea 15841; KEGG R00835; MetaNetX MNXR192434.
- glucono-1,5-lactone-6-phosphate + H2O => 6-phospho-D-gluconate + H+ in the endoplasmic reticulum. 6-Phospho-D-glucono-1,5-lactone lactonohydrolase (EC 3.1.1.31), encoded by H6PD. PMID 3858849, 3932573, 6852020, 971315. Rhea 12556; KEGG R02035; MetaNetX MNXR188641.
- 6-phospho-D-gluconate + NADP+ => CO2 + NADPH + ribulose-5-phosphate in the endoplasmic reticulum. 6-phospho-D-gluconate:NADP+ 2-oxidoreductase (decarboxylating) (EC 1.1.1.44), no gene assigned. PMID 12398160, 1504088, 15558954, 16756494, 2753047, 3943305, 6212636, 7194116, 7225115, 7623792. Rhea 10117, 10116; KEGG R01528; MetaNetX MNXR100389.
- glucono-1,5-lactone-6-phosphate + H+ + NADH <=> glucose-6-phosphate + NAD+ in the endoplasmic reticulum. D-glucose-6-phosphate:NAD+ 1-oxidoreductase (EC 3.1.1.31), encoded by H6PD. Rhea 38215; KEGG R10520; MetaNetX MNXR153708.

Subsystem: Pentose phosphate pathway